One subsystem of AGORA2 Escherichia coli p0305293 3, a genome-scale metabolic model of Escherichia coli p0305293 3, version 2.01: 14 reactions and 14 genes.

- 5-amino-1-(5-phospho-D-ribosyl)imidazole + Water → 4-Amino-5-hydroxymethyl-2-methylpyrimidine + glycolaldehyde + 0.5 O2 + hydrogenphosphate in the cytosol. 4-amino-5-hydroxymethyl-2-methylpyrimidine synthetase, encoded by ECP03052933_RS23560.
- 4-Amino-5-hydroxymethyl-2-methylpyrimidine + ATP → 4-Amino-2-methyl-5-phosphomethylpyrimidine + ADP + proton in the cytosol. hydroxymethylpyrimidine kinase (ATP) (EC 2.7.1.49), encoded by ECP03052933_RS13550.
- 4-Amino-2-methyl-5-phosphomethylpyrimidine + ATP → 2-Methyl-4-amino-5-hydroxymethylpyrimidine diphosphate + ADP in the cytosol. phosphomethylpyrimidine kinase (EC 2.7.4.7), encoded by 1116091.3.2675_18.peg.
- 2-Methyl-4-amino-5-hydroxymethylpyrimidine diphosphate + 4-Methyl-5-(2-phosphoethyl)-thiazole + proton → Diphosphate + Thiamin monophosphate in the cytosol. thiamine-phosphate diphosphorylase (EC 2.5.1.3), encoded by ECP03052933_RS23555.
- Water + Thiamin monophosphate → hydrogenphosphate + Thiamin in the cytosol. Thiamin Phosphatase (EC 3.1.3.1, 3.1.3.100, 3.1.3.2), no gene assigned.
- ATP + Thiamin → ADP + proton + Thiamin monophosphate in the cytosol. thiamine kinase (EC 2.7.1.89), encoded by ECP03052933_RS07950.
- ATP + Thiamin monophosphate → ADP + Thiamine diphosphate in the cytosol. thiamine-phosphate kinase (EC 2.7.4.16), encoded by ECP03052933_RS04060.
- 2-Methyl-4-amino-5-hydroxymethylpyrimidine diphosphate + 4-Methyl-5-[2-(phosphonooxy)ethyl]-1,3-thiazole-2-carboxylate + 2 proton ⇌ Carbon dioxide + Diphosphate + Thiamin monophosphate in the cytosol. Thiamine-phosphate diphosphorylase, encoded by 1116091.3.4658_5.peg.
- 5-amino-1-(5-phospho-D-ribosyl)imidazole + Water + Nicotinamide adenine dinucleotide → 4-Amino-2-methyl-5-phosphomethylpyrimidine + 2 Formate + 3 proton + Nicotinamide adenine dinucleotide - reduced in the cytosol. 4-amino-2-methyl-5-phosphomethylpyrimidine synthetase, no gene assigned.
- 5-amino-1-(5-phospho-D-ribosyl)imidazole + S-Adenosyl-L-methionine → 4-Amino-2-methyl-5-phosphomethylpyrimidine + carbon monoxide + 5-Deoxyadenosine + Formate + 2 proton + L-methionine in the cytosol. 4-amino-2-methyl-5-phosphomethylpyrimidine synthetase, encoded by 1116091.3.4659_16.peg.
- 4-Methyl-5-(2-hydroxyethyl)-thiazole + ATP → 4-Methyl-5-(2-phosphoethyl)-thiazole + ADP + proton in the cytosol. hydroxyethylthiazole kinase (EC 2.7.1.50), encoded by ECP03052933_RS13555.
- Adenylyl-[ThiS protein] + S-sulfanylcysteine-[IscS protein] + Nicotinamide adenine dinucleotide phosphate - reduced ⇌ AMP + HS-[IscS protein] + Nicotinamide adenine dinucleotide phosphate + Thiocarboxy-[ThiS protein] in the cytosol. tRNA uracil 4-sulfurtransferase, encoded by 1116091.3.812_21.peg.
- 1-deoxy-D-xylulose 5-phosphate + Iminoglycine + Thiocarboxy-[ThiS protein] ⇌ 2-[(2R,5Z)-2-Carboxy-4-methylthiazol-5(2H)-ylidene]ethyl phosphate + 2 Water + proton + [ThiS protein] in the cytosol. Thiazole synthase, encoded by 1116091.3.4655.peg.
- ATP + L-cysteine + 1-deoxy-D-xylulose 5-phosphate + L-tyrosine → 4-Hydroxy-benzyl alcohol + 4-Methyl-5-(2-phosphoethyl)-thiazole + L-alanine + AMP + Carbon dioxide + Water + proton + Diphosphate in the cytosol. thiazole phosphate synthesis, encoded by ECP03052933_RS23545 and unknown gene and ECP03052933_RS23550 and unknown genes and ECP03052933_RS23540.

Subsystem: Thiamine metabolism